SRR9206191.asm1 (Gibbons-Lab/2021_microbiome_course_data): Alternate Carbon and Nitrogen source, Amines and Polyamines Metabolism
Organism: an organism or community that the file does not name
6 reactions and 1 gene.
The model file names no subsystems; reactions are grouped by the subsystem or pathway that their identifiers have in BiGG, VMH, KEGG or MetaCyc, so a group may be only a fragment of its pathway.

1. Betaine-aldehyde dehydrogenase, EC 1.2.1.8
   Betaine aldehyde + H2O + NADP+ → Glycine betaine + 2 H+ + NADPH  (cytosol)

2. CHOLINE-SULFATASE-RXN, EC 3.1.6.6
   Choline sulfate + H2O → Choline + H+ + Sulfate  (cytosol)
   Genes: k141_39_91

3. Carnitine 3 dehydrogenase
   L-Carnitine + NAD+ → 3 dehydrocarnitine + H+ + NADH  (cytosol)

4. 3 oxoacid CoA transferase  Succinyl CoA dehydrocarnitine
   3 dehydrocarnitine + Succinyl-CoA → 3 dehydrocarnitine coenzyme A + Succinate  (cytosol)

5. Glycine betaine CoA C acetyltransferase
   CoA + 3 dehydrocarnitine coenzyme A ⇌ Acetyl-CoA + Glycine betaine coenzyme A  (cytosol)

6. Glycine betaine CoA thioesterase
   Glycine betaine coenzyme A + H2O → CoA + Glycine betaine + H+  (cytosol)